# Cardiolipin Biosynthesis CL(18:1(9Z)/20:4(5Z,8Z,11Z,14Z)/22:5(7Z,10Z,13Z,16Z,19Z)/20:2(11Z,14Z)) (SMP0215700)

Organism: Homo sapiens
Category: Metabolite Pathway / Metabolic

## Description
Cardiolipin (CL) is an important component of the inner mitochondrial membrane where it constitutes about 20% of the total lipid composition. It is essential for the optimal function of numerous enzymes that are involved in mitochondrial energy metabolism (Wikipedia). Cardiolipin biosynthesis occurs mainly in the mitochondria, but there also exists an alternative synthesis route for CDP-diacylglycerol that takes place in the endoplasmic reticulum. This second route may supplement this pathway. All membrane-localized enzymes are coloured dark green in the image. First, dihydroxyacetone phosphate (or glycerone phosphate) from glycolysis is used by the cytosolic enzyme glycerol-3-phosphate dehydrogenase [NAD(+)] to synthesize sn-glycerol 3-phosphate. Second, the mitochondrial outer membrane enzyme glycerol-3-phosphate acyltransferase esterifies an acyl-group to the sn-1 position of sn-glycerol 3-phosphate to form 1-acyl-sn-glycerol 3-phosphate (lysophosphatidic acid or LPA). Third, the enzyme 1-acyl-sn-glycerol-3-phosphate acyltransferase converts LPA into phosphatidic acid (PA or 1,2-diacyl-sn-glycerol 3-phosphate) by esterifying an acyl-group to the sn-2 position of the glycerol backbone. PA is then transferred to the inner mitochondrial membrane to continue cardiolipin synthesis. Fourth, magnesium-dependent phosphatidate cytidylyltransferase catalyzes the conversion of PA into CDP-diacylglycerol. Fifth, CDP-diacylglycerol--glycerol-3-phosphate 3-phosphatidyltransferase synthesizes phosphatidylglycerophosphate (PGP). Sixth, phosphatidylglycerophosphatase and protein-tyrosine phosphatase dephosphorylates PGP to form phosphatidylglycerol (PG). Last, cardiolipin synthase catalyzes the synthesis of cardiolipin by transferring a phosphatidyl group from a second CDP-diacylglycerol to PG. It requires a divalent metal cation cofactor.

## Proteins
Glycerol-3-phosphate dehydrogenase [NAD(+)], cytoplasmic (GPD1, P21695); 1-Acyl-sn-glycerol-3-phosphate acyltransferase epsilon (AGPAT5, Q9NUQ2); Phosphatidate cytidylyltransferase 2 (CDS2, O95674); CDP-diacylglycerol--glycerol-3-phosphate 3-phosphatidyltransferase, mitochondrial (PGS1, Q32NB8); Phosphatidylglycerophosphatase and protein-tyrosine phosphatase 1 (PTPMT1, Q8WUK0); Cardiolipin synthase (CRLS1, Q9UJA2); Glycerol-3-phosphate acyltransferase

## Genes in the diagram
GPAM

## Metabolites
Arachidonyl-CoA; CDP-DG(18:1(9Z)/20:4(5Z,8Z,11Z,14Z)); Coenzyme A; Cytidine monophosphate; Cytidine triphosphate; Dihydroxyacetone phosphate; Glycerol 3-phosphate; Hydrogen Ion; LysoPA(18:1(9Z)/0:0); NAD; NADH; Oleoyl-CoA; PA(18:1(9Z)/20:4(5Z,8Z,11Z,14Z)); PG(16:0/16:0); PGP(18:1(9Z)/20:4(5Z,8Z,11Z,14Z)); Phosphate; Pyrophosphate; Water

## Reactions among these elements
1. Dihydroxyacetone phosphate + NADH => Glycerol 3-phosphate + NAD; catalyst: Glycerol-3-phosphate dehydrogenase [NAD(+)], cytoplasmic (GPD1)
2. Oleoyl-CoA + Glycerol 3-phosphate => Coenzyme A + LysoPA(18:1(9Z)/0:0); catalyst: Glycerol-3-phosphate acyltransferase (GPAM), glycerol-3-phosphate acyltransferase
3. LysoPA(18:1(9Z)/0:0) + Arachidonyl-CoA => PA(18:1(9Z)/20:4(5Z,8Z,11Z,14Z)) + Coenzyme A; catalyst: 1-Acyl-sn-glycerol-3-phosphate acyltransferase epsilon (AGPAT5)
4. Cytidine triphosphate + PA(18:1(9Z)/20:4(5Z,8Z,11Z,14Z)) => Pyrophosphate + CDP-DG(18:1(9Z)/20:4(5Z,8Z,11Z,14Z)); catalyst: Phosphatidate cytidylyltransferase 2 (CDS2)
5. CDP-DG(18:1(9Z)/20:4(5Z,8Z,11Z,14Z)) + Glycerol 3-phosphate => PGP(18:1(9Z)/20:4(5Z,8Z,11Z,14Z)) + Cytidine monophosphate; catalyst: CDP-diacylglycerol--glycerol-3-phosphate 3-phosphatidyltransferase, mitochondrial (PGS1)

## References
PMID 16678169, PMID 21173190, PMID 22409430, PMID 18238778, PMID 16460752, PMID 24549054, PMID 7772607, PMID 14702039, PMID 17974005